One subsystem of Mada106 (Talon-Jost/SynCom), a genome-scale metabolic model of an organism or community that the file does not name: 40 reactions and 4 genes.

reaction | equation | compartment | EC | gene rule | PMID
Succinyl-CoA:acetyl-CoA C-acyltransferase | CoA + 3-Oxoadipyl-CoA => Acetyl-CoA + Succinyl-CoA | cytosol | 2.3.1.9, 2.3.1.16 | gnl_DSMZ_unitig_0_quiver_consensus_1456255_1457514 or gnl_DSMZ_unitig_0_quiver_consensus_2229361_2230407 | -
acetyl-CoA:propanoyl-CoA 2-C-acetyltransferase | Acetyl-CoA + Propionyl-CoA <=> CoA + 2-Methylacetoacetyl-CoA | cytosol | 2.3.1.9, 2.3.1.16 | gnl_DSMZ_unitig_0_quiver_consensus_1456255_1457514 or gnl_DSMZ_unitig_0_quiver_consensus_2229361_2230407 | -
butanoyl-CoA:acetyl-CoA C-butanoyltransferase | Acetyl-CoA + Butyryl-CoA <=> CoA + 3-Oxohexanoyl-CoA | cytosol | 2.3.1.9, 2.3.1.16 | gnl_DSMZ_unitig_0_quiver_consensus_1456255_1457514 or gnl_DSMZ_unitig_0_quiver_consensus_2229361_2230407 | -
Octanoyl-CoA:acetyl-CoA C-acyltransferase | Acetyl-CoA + Octanoyl-CoA <=> CoA + 3-Oxodecanoyl-CoA | cytosol | 2.3.1.9, 2.3.1.16 | gnl_DSMZ_unitig_0_quiver_consensus_1456255_1457514 or gnl_DSMZ_unitig_0_quiver_consensus_2229361_2230407 | -
myristoyl-CoA:acetylCoA C-myristoyltransferase | Acetyl-CoA + Myristoyl-CoA <=> CoA + 3-Oxopalmitoyl-CoA | cytosol | 2.3.1.9, 2.3.1.16 | gnl_DSMZ_unitig_0_quiver_consensus_1456255_1457514 or gnl_DSMZ_unitig_0_quiver_consensus_2229361_2230407 | -
Decanoyl-CoA:acetyl-CoA C-acyltransferase | Acetyl-CoA + Decanoyl-CoA <=> CoA + 3-Oxododecanoyl-CoA | cytosol | 2.3.1.9, 2.3.1.16 | gnl_DSMZ_unitig_0_quiver_consensus_1456255_1457514 or gnl_DSMZ_unitig_0_quiver_consensus_2229361_2230407 | -
Hexanoyl-CoA:acetyl-CoA C-acyltransferase | Acetyl-CoA + Hexanoyl-CoA <=> CoA + 3-Oxooctanoyl-CoA | cytosol | 2.3.1.9, 2.3.1.16 | gnl_DSMZ_unitig_0_quiver_consensus_1456255_1457514 or gnl_DSMZ_unitig_0_quiver_consensus_2229361_2230407 | -
rxn03796 | CoA + Benzoyl acetyl-CoA <=> H+ + Acetyl-CoA + Benzoyl-CoA | cytosol | 2.3.1.9, 2.3.1.16 | gnl_DSMZ_unitig_0_quiver_consensus_1456255_1457514 or gnl_DSMZ_unitig_0_quiver_consensus_2229361_2230407 | -
Acyl-CoA:acetyl-CoA C-acyltransferase | Acetyl-CoA + Acyl-CoA <=> CoA + 3-Oxoacyl-CoA | cytosol | 2.3.1.9, 2.3.1.16 | gnl_DSMZ_unitig_0_quiver_consensus_1456255_1457514 or gnl_DSMZ_unitig_0_quiver_consensus_2229361_2230407 | -
Lauroyl-CoA:acetyl-CoA C-acyltransferase | Acetyl-CoA + Lauroyl-CoA <=> CoA + 3-Oxotetradecanoyl-CoA | cytosol | 2.3.1.9, 2.3.1.16 | gnl_DSMZ_unitig_0_quiver_consensus_1456255_1457514 or gnl_DSMZ_unitig_0_quiver_consensus_2229361_2230407 | -
rxn07681 | Acetyl-CoA + OPC6-CoA <=> CoA + 3-Oxo-OPC8-CoA | cytosol | 2.3.1.9, 2.3.1.16 | gnl_DSMZ_unitig_0_quiver_consensus_1456255_1457514 or gnl_DSMZ_unitig_0_quiver_consensus_2229361_2230407 | -
rxn07685 | Acetyl-CoA + OPC4-CoA <=> CoA + 3-Oxo-OPC6-CoA | cytosol | 2.3.1.9, 2.3.1.16 | gnl_DSMZ_unitig_0_quiver_consensus_1456255_1457514 or gnl_DSMZ_unitig_0_quiver_consensus_2229361_2230407 | -
rxn07689 | Acetyl-CoA + (+)-7-Isojasmonic acid CoA <=> CoA + 3-Oxo-OPC4-CoA | cytosol | 2.3.1.9, 2.3.1.16 | gnl_DSMZ_unitig_0_quiver_consensus_1456255_1457514 or gnl_DSMZ_unitig_0_quiver_consensus_2229361_2230407 | -
rxn07727 | Acetyl-CoA + (4Z,7Z,10Z,13Z,16Z,19Z)-Docosahexaenoyl-CoA <=> CoA + (6Z,9Z,12Z,15Z,18Z,21Z)-3-Oxotetracosahexa-6,9,12,15,18,21-enoyl-CoA | cytosol | 2.3.1.9, 2.3.1.16 | gnl_DSMZ_unitig_0_quiver_consensus_1456255_1457514 or gnl_DSMZ_unitig_0_quiver_consensus_2229361_2230407 | -
rxn07743 | Acetyl-CoA + (4Z,7Z,10Z,13Z,16Z)-Docosapentaenoyl-CoA <=> CoA + (6Z,9Z,12Z,15Z,18Z)-3-Oxotetracosapenta-6,9,12,15,18-enoyl-CoA | cytosol | 2.3.1.9, 2.3.1.16 | gnl_DSMZ_unitig_0_quiver_consensus_1456255_1457514 or gnl_DSMZ_unitig_0_quiver_consensus_2229361_2230407 | -
7-methyl-3-oxo-6-octenoyl-CoA:acetyl-CoA C-acyltransferase | CoA + 7-Methyl-3-oxo-6-octenoyl-CoA <=> Acetyl-CoA + 5-Methylhex-4-enoyl-CoA | cytosol | 2.3.1.9, 2.3.1.16 | gnl_DSMZ_unitig_0_quiver_consensus_1456255_1457514 or gnl_DSMZ_unitig_0_quiver_consensus_2229361_2230407 | -
3-methylcrotonyl-CoA:acetyl-CoA C-acyltransferase | CoA + 5-Methyl-3-oxo-4-hexenoyl-CoA <=> H+ + Acetyl-CoA + Dimethylacryloyl-CoA | cytosol | 2.3.1.9, 2.3.1.16 | gnl_DSMZ_unitig_0_quiver_consensus_1456255_1457514 or gnl_DSMZ_unitig_0_quiver_consensus_2229361_2230407 | -
3beta-Hydroxyandrost-5-en-17-one:NAD+ 3-oxidoreductase/delta5-delta-4 isomerase | NAD + DHA <=> H+ + NADH + Androstenedione | cytosol | 5.3.3.1 | gnl_DSMZ_unitig_0_quiver_consensus_124192_122753 | -
3beta-Hydroxyandrost-5-en-17-one:NADP+ 3-oxidoreductase | NADP + DHA <=> H+ + NADPH + Androstenedione | cytosol | 5.3.3.1 | gnl_DSMZ_unitig_0_quiver_consensus_124192_122753 | -
Pregnenolone:NAD+ 3-oxidoreductase | NAD + Pregnenolone <=> H+ + NADH + Progesterone | cytosol | 5.3.3.1 | gnl_DSMZ_unitig_0_quiver_consensus_124192_122753 | -
Pregnenolone:NADP+ 3-oxidoreductase | NADP + Pregnenolone <=> H+ + NADPH + Progesterone | cytosol | 5.3.3.1 | gnl_DSMZ_unitig_0_quiver_consensus_124192_122753 | -
Testosterone delta5-delat4-isomerase | H+ + NADH + Testosterone <=> NAD + Androstenediol | cytosol | 5.3.3.1 | gnl_DSMZ_unitig_0_quiver_consensus_124192_122753 | -
Testosterone delta5-delat4-isomerase | H+ + NADPH + Testosterone <=> NADP + Androstenediol | cytosol | 5.3.3.1 | gnl_DSMZ_unitig_0_quiver_consensus_124192_122753 | -
3-Oxo-delta5-steroid delta5-delat4-isomerase | 3-Oxo-delta5-steroid <=> 3-Oxo-delta4-steroid | cytosol | 5.3.3.1 | gnl_DSMZ_unitig_0_quiver_consensus_124192_122753 | -
Cortisol delta5-delat4-isomerase | H+ + NADH + Cortisol <=> NAD + 11beta,17alpha,21-Trihydroxypregnenolone | cytosol | 5.3.3.1 | gnl_DSMZ_unitig_0_quiver_consensus_124192_122753 | -
Cortisol delta5-delat4-isomerase | H+ + NADPH + Cortisol <=> NADP + 11beta,17alpha,21-Trihydroxypregnenolone | cytosol | 5.3.3.1 | gnl_DSMZ_unitig_0_quiver_consensus_124192_122753 | -
17alpha-Hydroxypregnenolone:NAD+ 3-oxidoreductase | NAD + 17alpha-Hydroxypregnenolone <=> H+ + NADH + 17alpha-Hydroxyprogesterone | cytosol | 5.3.3.1 | gnl_DSMZ_unitig_0_quiver_consensus_124192_122753 | -
17alpha-Hydroxypregnenolone:NADP+ 3-oxidoreductase | NADP + 17alpha-Hydroxypregnenolone <=> H+ + NADPH + 17alpha-Hydroxyprogesterone | cytosol | 5.3.3.1 | gnl_DSMZ_unitig_0_quiver_consensus_124192_122753 | -
21-Hydroxypregnenolone:NAD+ 3-oxidoreductase | NAD + 21-Hydroxypregnenolone <=> H+ + NADH + DOC | cytosol | 5.3.3.1 | gnl_DSMZ_unitig_0_quiver_consensus_124192_122753 | -
21-Hydroxypregnenolone:NADP+ 3-oxidoreductase | NADP + 21-Hydroxypregnenolone <=> H+ + NADPH + DOC | cytosol | 5.3.3.1 | gnl_DSMZ_unitig_0_quiver_consensus_124192_122753 | -
16alpha-Hydroxyandrost-4-ene-3,17-dione delta5-delat4-isomerase | H+ + NADH + 4-Androsten-16alpha-ol-3,17-dione <=> NAD + 16alpha-Hydroxydehydroepiandrosterone | cytosol | 5.3.3.1 | gnl_DSMZ_unitig_0_quiver_consensus_124192_122753 | -
16alpha-Hydroxyandrost-4-ene-3,17-dione delta5-delat4-isomerase | H+ + NADPH + 4-Androsten-16alpha-ol-3,17-dione <=> NADP + 16alpha-Hydroxydehydroepiandrosterone | cytosol | 5.3.3.1 | gnl_DSMZ_unitig_0_quiver_consensus_124192_122753 | -
11-Deoxycortisol delta5-delat4-isomerase | H+ + NADH + Cortodoxone <=> NAD + 17alpha,21-Dihydroxypregnenolone | cytosol | 5.3.3.1 | gnl_DSMZ_unitig_0_quiver_consensus_124192_122753 | -
11-Deoxycortisol delta5-delat4-isomerase | H+ + NADPH + Cortodoxone <=> NADP + 17alpha,21-Dihydroxypregnenolone | cytosol | 5.3.3.1 | gnl_DSMZ_unitig_0_quiver_consensus_124192_122753 | -
Delta5-3-ketosteroid isomerase | Campesterol <=> Campest-4-en-3beta-ol | cytosol | 5.3.3.1 | gnl_DSMZ_unitig_0_quiver_consensus_124192_122753 | -
3-ketoacyl-CoA thiolase | CoA + 3-Oxostearoyl-CoA => H+ + Acetyl-CoA + Palmitoyl-CoA | cytosol | 2.3.1.9, 2.3.1.16 | gnl_DSMZ_unitig_0_quiver_consensus_1456255_1457514 or gnl_DSMZ_unitig_0_quiver_consensus_2229361_2230407 | -
3alpha,7alpha,12alpha-trihydroxy-5beta-cholanoyl-CoA:propanoyl-CoA C-acyltransferase | Propionyl-CoA + Choloyl-CoA <=> CoA + 3alpha,7alpha,12alpha-Trihydroxy-5beta-24-oxocholestanoyl-CoA | cytosol | 2.3.1.176, 2.3.1.154 | gnl_DSMZ_unitig_0_quiver_consensus_39862_41064 | -
acetyl-CoA C-acyltransferase, putative / 3-ketoacyl-CoA thiolase, putative | CoA + 3alpha,7alpha-Dihydroxy-5beta-24-oxocholestanoyl-CoA => Propionyl-CoA + Chenodeoxyglycocholoyl-CoA | cytosol | 2.3.1.9, 2.3.1.16 | gnl_DSMZ_unitig_0_quiver_consensus_1456255_1457514 or gnl_DSMZ_unitig_0_quiver_consensus_2229361_2230407 | -
4,8,12-Trimethyltridecanoyl-CoA:propanoyl-CoA C2-4,8,12-trimethyltridecanoyltransferase | Propionyl-CoA + 4,8,12-Trimethyltridecanoyl-CoA <=> CoA + 3-Oxopristanoyl-CoA | cytosol | 2.3.1.176, 2.3.1.154 | gnl_DSMZ_unitig_0_quiver_consensus_39862_41064 | -
Propanoyl-CoA:acetyl-CoA C-acyltransferase | Propionyl-CoA + Chenodeoxycholoyl-CoA <=> CoA + 3alpha,7alpha-Dihydroxy-5beta-24-oxocholestanoyl-CoA | cytosol | 2.3.1.176, 2.3.1.154 | gnl_DSMZ_unitig_0_quiver_consensus_39862_41064 | -

Subsystem: sitosterol degradation to androstenedione